Organism: Mus musculus
Category: Metabolic
Propagated by homology from PW037445

Summary
A triglyceride (TG, triacylglycerol, TAG, or triacylglyceride) is an ester derived from glycerol and three fatty acids. Triglycerides are the main constituents of body fat in humans and other animals, as well as vegetable fat. They are also present in the blood to enable the bidirectional transference of adipose fat and blood glucose from the liver, and are a major component of human skin oils. (Wikipedia) De novo biosynthesis of triglycerides is also known as the phosphatidic acid pathway, and it is mainly associated with the liver and adipose tissue. All membrane-localized enzymes are coloured dark green in the image. First, dihydroxyacetone phosphate (or glycerone phosphate) from glycolysis is used by the cytosolic enzyme glycerol-3-phosphate dehydrogenase [NAD(+)] to synthesize sn-glycerol 3-phosphate. Second, the mitochondrial outer membrane enzyme glycerol-3-phosphate acyltransferase esterifies an acyl-group to the sn-1 position of sn-glycerol 3-phosphate to form 1-acyl-sn-glycerol 3-phosphate (lysophosphatidic acid or LPA). The next three steps are localized to the endoplasmic reticulum membrane. The enzyme 1-acyl-sn-glycerol-3-phosphate acyltransferase converts LPA into phosphatidic acid (1,2-diacyl-sn-glycerol 3-phosphate) by esterifying an acyl-group to the sn-2 position of the glycerol backbone. Next, magnesium-dependent phosphatidate phosphatase catalyzes the conversion of phosphatidic acid into diacylglycerol. Last, the enzyme diacylglycerol O-acyltransferase synthesizes triacylglycerol from diacylglycerol and a fatty acyl-CoA.

Reactions among these elements
1. Dihydroxyacetone phosphate + NADH => Glycerol 3-phosphate + NAD; catalyst: Glycerol-3-phosphate dehydrogenase [NAD(+)], cytoplasmic (Gpd1)
2. Docosanoyl-CoA + Glycerol 3-phosphate => Coenzyme A + LysoPA(22:0/0:0); catalyst: Glycerol-3-phosphate acyltransferase (Gpam)
3. LysoPA(22:0/0:0) + Isotetradecanoyl-CoA => Coenzyme A + PA(22:0/i-14:0); catalyst: 1-Acyl-sn-glycerol-3-phosphate acyltransferase (Agpat2)
4. PA(22:0/i-14:0) + Water => DG(22:0/i-14:0/0:0) + Phosphate; catalyst: Phosphatidate phosphatase (Lpin1)
5. DG(22:0/i-14:0/0:0) + Heptadecanoyl-CoA => TG(22:0/i-14:0/17:0) + Coenzyme A; catalyst: Diacylglycerol O-acyltransferase

Proteins
Glycerol-3-phosphate dehydrogenase [NAD(+)], cytoplasmic (Gpd1, P13707); Glycerol-3-phosphate dehydrogenase [NAD(+)], cytoplasmic (Gpd1, Q5DTS5); Glycerol-3-phosphate acyltransferase; 1-acyl-sn-glycerol-3-phosphate acyltransferase

Genes in the diagram
Gpam, Agpat1, Lpin1, Dgat1

Metabolites
Coenzyme A; DG(22:0/i-14:0/0:0); Dihydroxyacetone phosphate; Docosanoyl-CoA; Glycerol 3-phosphate; Heptadecanoyl-CoA; Hydrogen Ion; Isotetradecanoyl-CoA; LysoPA(22:0/0:0); NAD; NADH; PA(22:0/i-14:0); Phosphate; TG(22:0/i-14:0/17:0); Water

Pathway: De Novo Triacylglycerol Biosynthesis TG(22:0/i-14:0/17:0) (PW143979)